Results_151006_Anaerobic_0.25_iMM904_NADcorrected_1127_FTHFLm (tlawrence3/Tasmanian-Devil): Citric Acid Cycle
Organism: Saccharomyces cerevisiae S288C
14 reactions and 22 genes.
The model file names no subsystems; reactions are grouped by the subsystem or pathway that their identifiers have in BiGG, VMH, KEGG or MetaCyc, so a group may be only a fragment of its pathway.

1. Aconitate hydratase, EC 4.2.1.3
   Citrate ⇌ Isocitrate  (cytosol)
   Genes: ACO1 [YLR304C]

2. Fumarase, EC 4.2.1.2
   Fumarate + H2O ⇌ L_Malate  (cytosol)
   Genes: FUM1 [YPL262W]

3. Malate dehydrogenase, EC 1.1.1.299, 1.1.1.37
   L_Malate + Nicotinamide adenine dinucleotide ⇌ H + Nicotinamide adenine dinucleotide reduced + Oxaloacetate  (cytosol)
   Genes: MDH2 [YOL126C]

4. Succinate dehydrogenase, EC 1.3.5.1
   Flavin adenine dinucleotide oxidized + Succinate ⇌ Flavin adenine dinucleotide reduced + Fumarate  (mitochondrion)
   Genes: (SDH3 [YKL141W] and SDH1 [YKL148C] and SDH2 [YLL041C] and SHH4 [YLR164W]) or (SDH4 [YDR178W] and SDH1 [YKL148C] and SDH2 [YLL041C] and SHH3 [YMR118C]) or (SDH4 [YDR178W] and SDH9 [YJL045W] and SDH3 [YKL141W] and SDH2 [YLL041C]) or (SDH4 [YDR178W] and SDH3 [YKL141W] and SDH1 [YKL148C] and SDH2 [YLL041C])

5. Fumarase  mitochondrial, EC 4.2.1.2
   Fumarate + H2O ⇌ L_Malate  (mitochondrion)
   Genes: FUM1 [YPL262W]

6. Malate dehydrogenase  mitochondrial, EC 1.1.1.299, 1.1.1.37
   L_Malate + Nicotinamide adenine dinucleotide ⇌ H + Nicotinamide adenine dinucleotide reduced + Oxaloacetate  (mitochondrion)
   Genes: MDH1 [YKL085W]

7. Citrate synthase, EC 2.3.3.1, 2.3.3.16, 2.3.3.3
   Acetyl_CoA + H2O + Oxaloacetate → Citrate + Coenzyme_A + H  (mitochondrion)
   Genes: CIT1 [YNR001C] or CIT3 [YPR001W]

8. Aconitate hydratase, EC 4.2.1.3
   Citrate ⇌ Isocitrate  (mitochondrion)
   Genes: ACO1 [YLR304C] or ACO2 [YJL200C]

9. Isocitrate dehydrogenase  NAD, EC 1.1.1.286, 1.1.1.41
   Isocitrate + Nicotinamide adenine dinucleotide → 2_Oxoglutarate + CO2 + Nicotinamide adenine dinucleotide reduced  (mitochondrion)
   Genes: IDH1 [YNL037C] and IDH2 [YOR136W]

10. Oxoglutarate dehydrogenase  lipoamide, EC 1.2.4.2
   2_Oxoglutarate + H + Lipoamide ⇌ CO2 + S_Succinyldihydrolipoamide  (mitochondrion)
   Genes: KGD1 [YIL125W] and KGD2 [YDR148C] and LPD1 [YFL018C]

11. Oxoglutarate dehydrogenase  dihydrolipoamide S succinyltransferase, EC 2.3.1.61
   Coenzyme_A + S_Succinyldihydrolipoamide → Dihydrolipoamide + Succinyl_CoA  (mitochondrion)
   Genes: KGD1 [YIL125W] and KGD2 [YDR148C] and LPD1 [YFL018C]

12. Succinate  CoA ligase  ADP forming, EC 6.2.1.5
   ATP + Coenzyme_A + Succinate ⇌ ADP + Phosphate + Succinyl_CoA  (mitochondrion)
   Genes: LSC2 [YGR244C] and LSC1 [YOR142W]

13. Isocitrate dehydrogenase  NADP, EC 1.1.1.42
   Isocitrate + Nicotinamide adenine dinucleotide phosphate → 2_Oxoglutarate + CO2 + Nicotinamide adenine dinucleotide phosphate reduced  (mitochondrion)
   Genes: IDP1 [YDL066W]

14. Succinate dehydrogenase  ubiquinone 6   mitochondrial, EC 1.3.5.1
   Ubiquinone_6 + Succinate ⇌ Fumarate + Ubiquinol_6  (mitochondrion)
   Genes: (SDH4 [YDR178W] and SDH3 [YKL141W] and SDH1 [YKL148C] and SDH2 [YLL041C]) or (SDH3 [YKL141W] and SDH1 [YKL148C] and SDH2 [YLL041C] and SHH4 [YLR164W]) or (SDH4 [YDR178W] and SDH1 [YKL148C] and SDH2 [YLL041C] and SHH3 [YMR118C]) or (SDH4 [YDR178W] and SDH9 [YJL045W] and SDH3 [YKL141W] and SDH2 [YLL041C])